One subsystem of Achromobacter xylosoxidans GCA_034078005.1 (cristalzucsd/Achromobacter_xylosoxidans), a genome-scale metabolic model of Achromobacter xylosoxidans: 16 reactions and 21 genes.
The model file names no subsystems; reactions are grouped by the subsystem or pathway that their identifiers have in BiGG, VMH, KEGG or MetaCyc, so a group may be only a fragment of its pathway.

- NAD+ + 3-Carboxy-2-hydroxy-4-methylpentanoate → H+ + NADH + 3-Carboxy-4-methyl-2-oxopentanoate in the cytoplasm. 3-isopropylmalate dehydrogenase (EC 1.1.1.85), encoded by G_WPQ35168__46__1 [WPQ35168.1] or G_WPQ35012__46__1 [WPQ35012.1]. Rhea 10894, 10893; KEGG R04426; MetaNetX MNXR100878.
- H+ + 3-Carboxy-4-methyl-2-oxopentanoate → 4-Methyl-2-oxopentanoate + CO2 in the cytoplasm. 2-Oxo-4-methyl-3-carboxypentanoate decarboxylation (EC 1.1.1.85), encoded by G_WPQ35168__46__1 [WPQ35168.1]. Rhea 25078, 25080; KEGG R01652; MetaNetX MNXR102180.
- 4-Methyl-2-oxopentanoate + L-Glutamate ⇌ 2-Oxoglutarate + L-Leucine in the cytoplasm. Leucine transaminase (EC 2.6.1.42, 2.6.1.6, 2.6.1.67), encoded by G_WPQ34077__46__1 [WPQ34077.1] or G_WPQ34528__46__1 [WPQ34528.1]. Rhea 18323, 18324; KEGG R01090; MetaNetX MNXR96229.
- 2-Oxoglutarate + L-Isoleucine ⇌ L-Glutamate + (S)-3-Methyl-2-oxopentanoate in the cytoplasm. Isoleucine transaminase (EC 2.6.1.42), encoded by G_WPQ34077__46__1 [WPQ34077.1] or G_WPQ34528__46__1 [WPQ34528.1]. Rhea 24803, 24802; KEGG R02199; MetaNetX MNXR96228.
- 2-Oxoglutarate + L-Valine ⇌ L-Glutamate + 3-Methyl-2-oxobutanoate in the cytoplasm. Valine transaminase (EC 2.6.1.42, 2.6.1.6), encoded by G_WPQ32796__46__1 [WPQ32796.1] or G_WPQ34077__46__1 [WPQ34077.1] or G_WPQ34077__46__1 [WPQ34077.1]. Rhea 24813, 24816; KEGG R01214; MetaNetX MNXR96230.
- Acetyl-CoA + 3-Methyl-2-oxobutanoate + H2O → H+ + 3-Carboxy-3-hydroxy-4-methylpentanoate + CoA in the cytoplasm. 2-isopropylmalate synthase (EC 2.3.3.13), encoded by G_WPQ33074__46__1 [WPQ33074.1] or G_WPQ32475__46__1 [WPQ32475.1]. Rhea 21527, 21525; KEGG R01213; MetaNetX MNXR100879.
- 2-Isopropylmaleate + H2O ⇌ 3-Carboxy-3-hydroxy-4-methylpentanoate in the cytoplasm. 2-isopropylmalate hydratase (EC 4.2.1.33), encoded by (G_WPQ32705__46__1 [WPQ32705.1] or G_WPQ35166__46__1 [WPQ35166.1]) and (G_WPQ35167__46__1 [WPQ35167.1] or G_WPQ32704__46__1 [WPQ32704.1]). Rhea 16293, 16295; KEGG R03968; MetaNetX MNXR100826.
- 3-Methyl-2-oxobutanoate + L-Alanine ⇌ L-Valine + Pyruvate in the cytoplasm. Valine-pyruvate aminotransferase (EC 2.6.1.66), encoded by G_WPQ37975__46__1 [WPQ37975.1]. Rhea 22915, 22914; KEGG R01215; MetaNetX MNXR105217.
- H+ + 2-Oxobutanoate + Pyruvate → (S)-2-Aceto-2-hydroxybutanoate + CO2 in the cytoplasm. 2-aceto-2-hydroxybutanoate synthase (EC 2.2.1.6), encoded by (G_WPQ34317__46__1 [WPQ34317.1] or G_WPQ34317__46__1 [WPQ34317.1]) and G_WPQ34318__46__1 [WPQ34318.1]. Rhea 27657, 27655; KEGG R08648; MetaNetX MNXR95260.
- H+ + (S)-2-Aceto-2-hydroxybutanoate + NADPH ⇌ NADP+ + (R)-2,3-Dihydroxy-3-methylpentanoate in the cytoplasm. Ketol-acid reductoisomerase (2-Acetolactate) (EC 1.1.1.86), encoded by G_WPQ34319__46__1 [WPQ34319.1]. Rhea 13496, 13494; MetaNetX MNXR100902.
- (R)-2,3-Dihydroxy-3-methylpentanoate → H2O + (S)-3-Methyl-2-oxopentanoate in the cytoplasm. Dihydroxy-acid dehydratase (2,3-dihydroxy-3-methylpentanoate) (EC 4.2.1.9), encoded by G_WPQ33842__46__1 [WPQ33842.1] or G_WPQ36189__46__1 [WPQ36189.1] or G_WPQ32474__46__1 [WPQ32474.1]. Rhea 27694, 27696; KEGG R05070; MetaNetX MNXR97359.
- H+ + 2 Pyruvate → (S)-2-Acetolactate + CO2 in the cytoplasm. Acetolactate synthase (EC 2.2.1.6), encoded by (G_WPQ34317__46__1 [WPQ34317.1] or G_WPQ34317__46__1 [WPQ34317.1]) and G_WPQ34318__46__1 [WPQ34318.1]. Rhea 25252, 25251; KEGG R00226; MetaNetX MNXR95271.
- (R)-2,3-Dihydroxy-3-methylbutanoate + NADP+ ⇌ H+ + (S)-2-Acetolactate + NADPH in the cytoplasm. Ketol-acid reductoisomerase (2,3-dihydroxy-3-methylbutanoate) (EC 1.1.1.86, 1.1.1.383), encoded by G_WPQ34319__46__1 [WPQ34319.1]. Rhea 22070, 22068; KEGG R04439; MetaNetX MNXR97523.
- (R)-2,3-Dihydroxy-3-methylbutanoate → 3-Methyl-2-oxobutanoate + H2O in the cytoplasm. Dihydroxy-acid dehydratase (2,3-dihydroxy-3-methylbutanoate) (EC 4.2.1.9), encoded by G_WPQ33842__46__1 [WPQ33842.1] or G_WPQ36189__46__1 [WPQ36189.1] or G_WPQ32474__46__1 [WPQ32474.1]. Rhea 24810, 24811; KEGG R04441; MetaNetX MNXR97358.
- 3-Carboxy-2-hydroxy-4-methylpentanoate ⇌ 2-Isopropylmaleate + H2O in the cytoplasm. 3-isopropylmalate dehydratase (EC 4.2.1.33), encoded by (G_WPQ35166__46__1 [WPQ35166.1] or G_WPQ32705__46__1 [WPQ32705.1]) and (G_WPQ35167__46__1 [WPQ35167.1] or G_WPQ32704__46__1 [WPQ32704.1]). Rhea 10679, 10677; KEGG R04001; MetaNetX MNXR100827.
- L-Threonine → Ammonium + 2-Oxobutanoate in the cytoplasm. L-threonine deaminase (EC 4.3.1.19), encoded by G_WPQ34325__46__1 [WPQ34325.1] or G_WPQ36119__46__1 [WPQ36119.1] or G_WPQ32602__46__1 [WPQ32602.1]. Rhea 22108, 22111; KEGG R00996; MetaNetX MNXR104714.

Subsystem: Valine, leucine, and isoleucine metabolism